Pantothenate and CoA biosynthesis in Xylella fastidiosa (strain M12)
Subsystem of Path2Models BMID000000141229, a genome-scale metabolic model of Xylella fastidiosa (strain M12). It holds 21 reactions and 26 genes.
The model assigns no subsystems; reactions are grouped by the KEGG pathway of their KEGG reaction, so a group may be only a fragment of its pathway. Arrows are two-way because the pipeline did not curate directions.

1. pyruvate:pyruvate acetaldehydetransferase (decarboxylating) (MNXR392_i), EC 2.2.1.6, 4.1.3.18
   H(+) + 2 pyruvate ⇌ CO(2) + 2-acetyllactate  (intracellular)
   Genes: Xfasm12_1202 or Xfasm12_1203 or MetaCyc_GH0D_1232_MONOMER
   KEGG R00006, R00226

2. 2,3-Dihydroxy-3-methylbutanoate:NADP+ oxidoreductase (isomerizing) (MNXR3145_i), EC 1.1.1.86
   H(+) + 2-acetyllactate + NADPH ⇌ NADP(+) + 2,3-dihydroxy-3-methylbutanoate  (intracellular)
   Genes: Xfasm12_1201 or MetaCyc_GH0D_1231_MONOMER
   KEGG R03051, R04439

3. 2,3-Dihydroxy-3-methylbutanoate hydro-lyase (MNXR1535_i), EC 4.2.1.9
   2,3-dihydroxy-3-methylbutanoate ⇌ H2O + 3-methyl-2-oxobutanoate  (intracellular)
   Genes: Xfasm12_0079 or MetaCyc_GH0D_86_MONOMER
   KEGG R01209, R04441

4. L-Valine:2-oxoglutarate aminotransferase (MNXR32586_i), EC 2.6.1.42, 2.6.1.6
   3-methyl-2-oxobutanoate + L-glutamate ⇌ L-valine zwitterion + 2-oxoglutarate  (intracellular)
   Genes: Xfasm12_0975 or Xfasm12_1565 or MetaCyc_GH0D_1003_MONOMER
   KEGG R01214

5. 5,10-Methylenetetrahydrofolate:3-methyl-2-oxobutanoate hydroxymethyltransferase (MNXR3626_i), EC 2.1.2.11
   (6R)-5,10-methylenetetrahydrofolate + H2O + 3-methyl-2-oxobutanoate ⇌ (6S)-5,6,7,8-tetrahydrofolate + 2-dehydropantoate  (intracellular)
   Genes: Xfasm12_0197 or MetaCyc_GH0D_211_MONOMER
   KEGG R01226

6. (R)-Pantoate:NADP+ 2-oxidoreductase (MNXR1788_i), EC 1.1.1.169
   H(+) + NADPH + 2-dehydropantoate ⇌ NADP(+) + (R)-pantoate  (intracellular)
   KEGG R02472

7. (R)-Pantoate:beta-alanine ligase (AMP-forming) (MNXR4088_i), EC 6.3.2.1
   H(+) + diphosphate(3-) + AMP + (R)-pantothenate ⇌ beta-alanine zwitterion + ATP + (R)-pantoate  (intracellular)
   Genes: Xfasm12_0198 or MetaCyc_GH0D_212_MONOMER
   KEGG R02473

8. L-aspartate 1-carboxy-lyase (beta-alanine-forming) (MNXR855_i), EC 4.1.1.11, 4.1.1.15
   H(+) + L-aspartate(1-) ⇌ CO(2) + beta-alanine zwitterion  (intracellular)
   Genes: Xfasm12_0199 or MetaCyc_GH0D_213_MONOMER
   KEGG R00489

9. Pantothenate amidohydrolase (MNXR6078_i), EC 3.5.1.22
   H2O + (R)-pantothenate ⇌ beta-alanine zwitterion + (R)-pantoate  (intracellular)
   Genes: Xfasm12_0198 or MetaCyc_GH0D_1637_MONOMER
   KEGG R02474

10. (R)-4-phosphopantoate:beta-alanine ligase (AMP-forming) (MNXR9115_i), EC 6.3.2.36
   H(+) + diphosphate(3-) + AMP + (R)-4'-phosphopantothenate ⇌ beta-alanine zwitterion + (R)-4-phosphonatopantoate + ATP  (intracellular)
   Genes: MetaCyc_GH0D_134_MONOMER
   KEGG R09379

11. R02471 (MNXR6818_i), EC 1.1.1.106
   H(+) + NADH(2-) + (R)-4-dehydropantoate ⇌ (R)-pantoate + NAD(+)  (intracellular)
   Genes: MetaCyc_GH0D_1637_MONOMER
   KEGG R02471

12. N-[(R)-4'-Phosphopantothenoyl]-L-cysteine carboxy-lyase (MNXR4382_i), EC 4.1.1.36
   H(+) + N-[(R)-4-phosphonatopantothenoyl]-L-cysteinate ⇌ CO(2) + D-pantetheine 4'-phosphate  (intracellular)
   Genes: Xfasm12_0126 or MetaCyc_GH0D_134_MONOMER
   KEGG R03269

13. ATP:pantothenate 4'-phosphotransferase (MNXR5843_i), EC 2.7.1.33, 2.7.1.34
   H(+) + D-pantetheine 4'-phosphate + ADP ⇌ pantetheine + ATP  (intracellular)
   Genes: Xfasm12_1230
   KEGG R02971

14. ATP:pantetheine-4'-phosphate adenylyltransferase (MNXR4514_i), EC 2.7.7.3
   H(+) + ATP + D-pantetheine 4'-phosphate ⇌ diphosphate(3-) + 3'-dephospho-CoA(2-)  (intracellular)
   Genes: Xfasm12_0298 or MetaCyc_GH0D_315_MONOMER
   KEGG R03035

15. ATP:dephospho-CoA 3'-phosphotransferase (MNXR1772_i), EC 2.7.1.24
   H(+) + CoA + ADP ⇌ ATP + 3'-dephospho-CoA(2-)  (intracellular)
   Genes: Xfasm12_2106 or MetaCyc_GH0D_2148_MONOMER
   KEGG R00130

16. Dephospho-CoA nucleotidohydrolase (MNXR1773_i), EC 3.6.1.9
   H2O + 3'-dephospho-CoA(2-) ⇌ 2 H(+) + AMP + D-pantetheine 4'-phosphate  (intracellular)
   Genes: Xfasm12_0298
   KEGG R03036

17. (R)-4'-Phosphopantothenate:L-cysteine ligase (MNXR4401_i), EC 6.3.2.5
   H(+) + diphosphate(3-) + AMP + N-[(R)-4-phosphonatopantothenoyl]-L-cysteinate ⇌ ATP + (R)-4'-phosphopantothenate + L-cysteine zwitterion  (intracellular)
   Genes: Xfasm12_0126
   KEGG R04230

18. (R)-4'-Phosphopantothenate:L-cysteine ligase (MNXR4400_i), EC 6.3.2.5
   (R)-4'-phosphopantothenate + L-cysteine zwitterion + CTP(3-) ⇌ H(+) + diphosphate(3-) + CMP + N-[(R)-4-phosphonatopantothenoyl]-L-cysteinate  (intracellular)
   Genes: Xfasm12_0126 or MetaCyc_GH0D_134_MONOMER
   KEGG R04231

19. ATP:pantothenate 4'-phosphotransferase (MNXR15661_i), EC 2.7.1.33
   H(+) + N-[(R)-4-phosphonatopantothenoyl]-L-cysteinate + ADP ⇌ ATP + N-[(R)-pantothenoyl]-L-cysteinate  (intracellular)
   Genes: Xfasm12_1230
   KEGG R04391

20. ATP:pantothenate 4'-phosphotransferase (MNXR4362_i), EC 2.7.1.33
   H(+) + (R)-4'-phosphopantothenate + ADP ⇌ ATP + (R)-pantothenate  (intracellular)
   Genes: Xfasm12_1230 or MetaCyc_GH0D_1260_MONOMER
   KEGG R03018

21. CoA:apo-[acyl-carrier-protein] pantetheinephosphotransferase (MNXR35618_i), EC 2.7.8.-, 2.7.8.7
   CoA + apo-[acyl-carrier protein] ⇌ adenosine 3',5'-bisphosphate + holo-[acyl-carrier protein]  (intracellular)
   Genes: Xfasm12_1036
   KEGG R01625